Pathway: DNA replication - Taylorella asinigenitalis 14/45
KEGG pathway tat03030
Organism: Taylorella asinigenitalis 14/45 (Prokaryotes > Bacteria > Betaproteobacteria > Taylorella)
The steps and any description are KEGG's general ones. This genome's genes are matched to them by orthology.
Class: Genetic Information Processing > Replication and repair

## Genes
* KUM_1309: DNA polymerase III, epsilon subunit [K02342; EC 2.7.7.7]
* dnaQ (KUM_1310): DNA polymerase III, epsilon subunit [K02342; EC 2.7.7.7]
* dnaE2 (KUM_0975): DNA polymerase III, alpha subunit [K02337; EC 2.7.7.7]
* holB (KUM_0077): DNA polymerase III, delta' subunit [K02341; EC 2.7.7.7]
* holA (KUM_0392): =putative DNA polymerase III, delta subunit [K02340; EC 2.7.7.7]
* holC (KUM_0577): DNA polymerase III chi subunit [K02339; EC 2.7.7.7]
* KUM_0907: DNA polymerase III beta subunit [K02338; EC 2.7.7.7]
* dnaB (KUM_0290): replicative DNA helicase [K02314; EC 5.6.2.3]
* dnaG (KUM_0786): DNA primase [K02316; EC 2.7.7.101]
* ssb7 (KUM_1124): single-stranded DNA-binding protein [K03111]
* ssb2 (KUM_1125): single-stranded DNA-binding protein [K03111]
* rnhA (KUM_1031): ribonuclease H [K03469; EC 3.1.26.4]
* rnhB (KUM_0090): ribonuclease HII [K03470; EC 3.1.26.4]
* polA (KUM_0304): DNA polymerase I [K02335; EC 2.7.7.7]
* ligA (KUM_0539): DNA ligase [K01972; EC 6.5.1.2]
